JX_bin_29_pep (JianfengLiu1/Biohydrogen_GEMs_iMeta): Transport
Organism: an organism or community that the file does not name
52 reactions and 32 genes.
The model file names no subsystems; reactions are grouped by the subsystem or pathway that their identifiers have in BiGG, VMH, KEGG or MetaCyc, so a group may be only a fragment of its pathway.

1. Acetate reversible transport via proton symport
   Acetate [cytosol] + H+ [extracellular space] → Acetate [extracellular space] + H+ [cytosol]

2. L-alanine transport via ABC system
   L-Alanine [extracellular space] + ATP [cytosol] + H2O [cytosol] → ADP [cytosol] + L-Alanine [cytosol] + H+ [cytosol] + Phosphate [cytosol]
   Genes: JX_bin_29_GM000939
   MetaNetX MNXR95703

3. L-arabinose transport via ABC system, EC 3.6.3.17
   L-Arabinose [extracellular space] + ATP [cytosol] + H2O [cytosol] → ADP [cytosol] + L-Arabinose [cytosol] + H+ [cytosol] + Phosphate [cytosol]
   Genes: JX_bin_29_GM000306 and JX_bin_29_GM000704
   MetaNetX MNXR95935

4. L-aspartate transport via ABC system, EC 3.6.3.21
   L-Aspartate [extracellular space] + ATP [cytosol] + H2O [cytosol] → ADP [cytosol] + L-Aspartate [cytosol] + H+ [cytosol] + Phosphate [cytosol]
   Genes: JX_bin_29_GM000939
   Rhea 29039, 29040; MetaNetX MNXR96103

5. Biotin ABC transporter
   ATP [cytosol] + Biotin [extracellular space] + H2O [cytosol] → ADP [cytosol] + Biotin [cytosol] + H+ [cytosol] + Phosphate [cytosol]
   Genes: JX_bin_29_GM000943 and JX_bin_29_GM000944 and JX_bin_29_GM000945

6. Calcium efflux  via ABC system, EC 3.6.3.8
   ATP [cytosol] + Calcium [cytosol] + H2O [cytosol] → ADP [cytosol] + Calcium [extracellular space] + H+ [cytosol] + Phosphate [cytosol]
   Genes: JX_bin_29_GM000286
   Rhea 18105, 18106; MetaNetX MNXR96435

7. Choline transport via ABC system
   ATP [cytosol] + Choline [extracellular space] + H2O [cytosol] → ADP [cytosol] + Choline [cytosol] + H+ [cytosol] + Phosphate [cytosol]
   Genes: JX_bin_29_GM000939
   Rhea 38715, 38716; MetaNetX MNXR96691

8. CMP transport inout via proton symport
   CMP [extracellular space] + H+ [extracellular space] → CMP [cytosol] + H+ [cytosol]
   MetaNetX MNXR96805

9. Cobalt transport via ABC system
   ATP [cytosol] + Co2+ [extracellular space] + H2O [cytosol] → ADP [cytosol] + Co2+ [cytosol] + H+ [cytosol] + Phosphate [cytosol]
   Genes: JX_bin_29_GM000943 and JX_bin_29_GM000944 and JX_bin_29_GM000945
   Rhea 32779, 32780; MetaNetX MNXR96862

10. L-cysteine transport via ABC system, EC 3.6.3.21
   ATP [cytosol] + L-Cysteine [extracellular space] + H2O [cytosol] → ADP [cytosol] + L-Cysteine [cytosol] + H+ [cytosol] + Phosphate [cytosol]
   Genes: JX_bin_29_GM000939
   Rhea 29783, 29784; MetaNetX MNXR97025

11. Copper export via ATPase, EC 3.6.3.4
   ATP [cytosol] + Copper [cytosol] + H2O [cytosol] → ADP [cytosol] + Copper [extracellular space] + H+ [cytosol] + Phosphate [cytosol]
   Genes: JX_bin_29_GM000916
   Rhea 10376, 10377; MetaNetX MNXR96950

12. Dextrin transport in via proton symport
   Dextrin [extracellular space] + H+ [extracellular space] → Dextrin [cytosol] + H+ [cytosol]
   MetaNetX MNXR97260

13. Deoxyribose transport in via proton symporter
   Deoxyribose [extracellular space] + H+ [extracellular space] → Deoxyribose [cytosol] + H+ [cytosol]

14. DTMP transport inout via proton symport
   DTMP [extracellular space] + H+ [extracellular space] → DTMP [cytosol] + H+ [cytosol]
   MetaNetX MNXR97805

15. Iron (II) transport via ABC system
   ATP [cytosol] + Fe2+ [extracellular space] + H2O [cytosol] → ADP [cytosol] + Fe2+ [cytosol] + H+ [cytosol] + Phosphate [cytosol]
   Genes: JX_bin_29_GM000821
   MetaNetX MNXR99504

16. D galactose transport in via proton symport
   D-Galactose [extracellular space] + H+ [extracellular space] → D-Galactose [cytosol] + H+ [cytosol]
   Genes: JX_bin_29_GM000018
   Rhea 29019, 29020; MetaNetX MNXR100026

17. D-glucose transport via ABC system, EC 3.6.3.17
   ATP [cytosol] + D-Glucose [extracellular space] + H2O [cytosol] → ADP [cytosol] + D-Glucose [cytosol] + H+ [cytosol] + Phosphate [cytosol]
   Genes: (JX_bin_29_GM000261 and JX_bin_29_GM000262) or (JX_bin_29_GM000262 and JX_bin_29_GM000704)
   MetaNetX MNXR100236

18. L-glutamine transport via ABC system, EC 3.6.3.21
   ATP [cytosol] + L-Glutamine [extracellular space] + H2O [cytosol] → ADP [cytosol] + L-Glutamine [cytosol] + H+ [cytosol] + Phosphate [cytosol]
   Genes: JX_bin_29_GM000065 or JX_bin_29_GM000939
   Rhea 29895, 29896; MetaNetX MNXR100258

19. Glucan transport via ATP transporter
   ATP [cytosol] + Beta-1,3/1,4-glucan (Barley, n=6, Glc beta1->3,4 Glc) [extracellular space] + H2O [cytosol] → ADP [cytosol] + Beta-1,3/1,4-glucan (Barley, n=6, Glc beta1->3,4 Glc) [cytosol] + H+ [cytosol] + Phosphate [cytosol]
   MetaNetX MNXR100279

20. Glucan transport via ATP transporter
   ATP [cytosol] + Beta-1,3/1,4-glucan (Barley, n=4, Glc beta1->3,4 Glc) [extracellular space] + H2O [cytosol] → ADP [cytosol] + Beta-1,3/1,4-glucan (Barley, n=4, Glc beta1->3,4 Glc) [cytosol] + H+ [cytosol] + Phosphate [cytosol]
   MetaNetX MNXR100280

21. L-glutamate transport via ABC system, EC 3.6.3.21
   ATP [cytosol] + L-Glutamate [extracellular space] + H2O [cytosol] → ADP [cytosol] + L-Glutamate [cytosol] + H+ [cytosol] + Phosphate [cytosol]
   Genes: JX_bin_29_GM000939
   Rhea 29035, 29036; MetaNetX MNXR100299

22. Glycine betaine transport via ABC system
   ATP [cytosol] + Glycine betaine [extracellular space] + H2O [cytosol] → ADP [cytosol] + Glycine betaine [cytosol] + H+ [cytosol] + Phosphate [cytosol]
   Genes: JX_bin_29_GM000939
   Rhea 32783, 32784; MetaNetX MNXR100314

23. Sn-Glycerol 3-phosphate transport via ABC system, EC 3.6.3.20
   ATP [cytosol] + Glycerol 3-phosphate [extracellular space] + H2O [cytosol] → ADP [cytosol] + Glycerol 3-phosphate [cytosol] + H+ [cytosol] + Phosphate [cytosol]
   Genes: JX_bin_29_GM000305
   Rhea 21668, 21669; MetaNetX MNXR100320

24. H2s transport (diffusion)
   Hydrogen sulfide [cytosol] ⇌ Hydrogen sulfide [extracellular space]
   Genes: none (spontaneous)
   MetaNetX MNXR100494

25. L-histidine transport via ABC system, EC 3.6.3.21
   ATP [cytosol] + H2O [cytosol] + L-Histidine [extracellular space] → ADP [cytosol] + H+ [cytosol] + L-Histidine [cytosol] + Phosphate [cytosol]
   Genes: JX_bin_29_GM000939
   Rhea 29891, 29892; MetaNetX MNXR100644

26. L-isoleucine transport via ABC system
   ATP [cytosol] + H2O [cytosol] + L-Isoleucine [extracellular space] → ADP [cytosol] + H+ [cytosol] + L-Isoleucine [cytosol] + Phosphate [cytosol]
   Genes: JX_bin_29_GM000939
   Rhea 29819, 29820; MetaNetX MNXR100821

27. Lactose transport via ABC system (import)
   ATP [cytosol] + H2O [cytosol] + Lactose [extracellular space] → ADP [cytosol] + H+ [cytosol] + Lactose [cytosol] + Phosphate [cytosol]
   Genes: (JX_bin_29_GM000261 and JX_bin_29_GM000262) or (JX_bin_29_GM000262 and JX_bin_29_GM000704)
   MetaNetX MNXR101024

28. L-leucine transport via ABC system
   ATP [cytosol] + H2O [cytosol] + L-Leucine [extracellular space] → ADP [cytosol] + H+ [cytosol] + L-Leucine [cytosol] + Phosphate [cytosol]
   Genes: JX_bin_29_GM000939
   Rhea 29807, 29808; MetaNetX MNXR101054

29. Laminoribiose transport via ABC-transporter
   ATP [cytosol] + H2O [cytosol] + Laminaribiose [extracellular space] → ADP [cytosol] + H+ [cytosol] + Laminaribiose [cytosol] + Phosphate [cytosol]
   MetaNetX MNXR101099

30. Maltohexaose transport via ABC system
   ATP [cytosol] + H2O [cytosol] + Maltohexaose [extracellular space] → ADP [cytosol] + H+ [cytosol] + Maltohexaose [cytosol] + Phosphate [cytosol]
   Genes: JX_bin_29_GM000649
   MetaNetX MNXR101353

31. Maltotriose transport via ABC system, EC 3.6.3
   ATP [cytosol] + H2O [cytosol] + Maltotriose [extracellular space] → ADP [cytosol] + H+ [cytosol] + Maltotriose [cytosol] + Phosphate [cytosol]
   Genes: JX_bin_29_GM000649
   MetaNetX MNXR101358

32. Maltose transport via ABC system, EC 3.6.3.19
   ATP [cytosol] + H2O [cytosol] + Maltose [extracellular space] → ADP [cytosol] + H+ [cytosol] + Maltose [cytosol] + Phosphate [cytosol]
   Genes: JX_bin_29_GM000262 or JX_bin_29_GM000649 or (JX_bin_29_GM000261 and JX_bin_29_GM000262) or (JX_bin_29_GM000262 and JX_bin_29_GM000704) or (JX_bin_29_GM000651 and JX_bin_29_GM000652)
   Rhea 22132, 22133; MetaNetX MNXR101362

33. D-methionine transport via ABC system
   ATP [cytosol] + H2O [cytosol] + D-Methionine [extracellular space] → ADP [cytosol] + H+ [cytosol] + D-Methionine [cytosol] + Phosphate [cytosol]
   Genes: JX_bin_29_GM000853 or (JX_bin_29_GM000853 and JX_bin_29_GM000854)
   Rhea 29767, 29768; MetaNetX MNXR101472

34. L-methionine transport via ABC system
   ATP [cytosol] + H2O [cytosol] + L-Methionine [extracellular space] → ADP [cytosol] + H+ [cytosol] + L-Methionine [cytosol] + Phosphate [cytosol]
   Genes: JX_bin_29_GM000853 or JX_bin_29_GM000939
   Rhea 29779, 29780; MetaNetX MNXR101489

35. Magnesium transport in/out via permease (no H+)
   Magnesium [cytosol] ⇌ Magnesium [extracellular space]
   Genes: JX_bin_29_GM000188
   Rhea 29827, 29828; MetaNetX MNXR101507

36. Manganese transport via ABC system, EC 3.6.3.35
   ATP [cytosol] + H2O [cytosol] + Manganese [extracellular space] → ADP [cytosol] + H+ [cytosol] + Manganese [cytosol] + Phosphate [cytosol]
   Genes: JX_bin_29_GM000715 or (JX_bin_29_GM000714 and JX_bin_29_GM000716 and JX_bin_29_GM000717)
   Rhea 17365, 17366; MetaNetX MNXR101680

37. NADH: quinone oxidoreductas, NQR-type
   4 H+ [cytosol] + Sodium [cytosol] + NADH [cytosol] + Ubiquinone-8 [cytosol] → 3 H+ [periplasm] + Sodium [periplasm] + NAD+ [cytosol] + Ubiquinol-8 [cytosol]
   Genes: JX_bin_29_GM000526 and JX_bin_29_GM000528
   MetaNetX MNXR101878

38. L-proline transport via ABC system
   ATP [cytosol] + H2O [cytosol] + L-Proline [extracellular space] → ADP [cytosol] + H+ [cytosol] + Phosphate [cytosol] + L-Proline [cytosol]
   Genes: JX_bin_29_GM000065 or JX_bin_29_GM000939
   Rhea 29815, 29816; MetaNetX MNXR103210

39. O Phospho L serine transport in via proton symport
   H+ [extracellular space] + O-Phospho-L-serine [extracellular space] → H+ [cytosol] + O-Phospho-L-serine [cytosol]
   MetaNetX MNXR103245

40. Putrescine transport via ABC system, EC 3.6.3.31
   ATP [cytosol] + H2O [cytosol] + Putrescine [extracellular space] → ADP [cytosol] + H+ [cytosol] + Phosphate [cytosol] + Putrescine [cytosol]
   Genes: JX_bin_29_GM000166 or (JX_bin_29_GM000166 and JX_bin_29_GM000167 and JX_bin_29_GM000168)
   Rhea 29995, 29996; MetaNetX MNXR103338

41. Riboflavin transport in via proton symport
   H+ [extracellular space] + Riboflavin C17H20N4O6 [extracellular space] → H+ [cytosol] + Riboflavin C17H20N4O6 [cytosol]
   Genes: JX_bin_29_GM000943 and JX_bin_29_GM000944 and JX_bin_29_GM000945
   MetaNetX MNXR104030

42. D-ribose transport via ABC system, EC 3.6.3.17
   ATP [cytosol] + H2O [cytosol] + D-Ribose [extracellular space] → ADP [cytosol] + H+ [cytosol] + Phosphate [cytosol] + D-Ribose [cytosol]
   Genes: JX_bin_29_GM000065 or (JX_bin_29_GM000261 and JX_bin_29_GM000262) or (JX_bin_29_GM000262 and JX_bin_29_GM000704)
   Rhea 29903, 29904; MetaNetX MNXR104034

43. Spermidine transport via ABC system, EC 3.6.3.31
   ATP [cytosol] + H2O [cytosol] + Spermidine [extracellular space] → ADP [cytosol] + H+ [cytosol] + Phosphate [cytosol] + Spermidine [cytosol]
   Genes: JX_bin_29_GM000166 or JX_bin_29_GM000168
   Rhea 29999, 30000; MetaNetX MNXR104494

44. Sulfur diffusion
   Sulfur [extracellular space] ⇌ Sulfur [cytosol]
   Genes: none (spontaneous)
   MetaNetX MNXR138845

45. Uracil transport in via proton symport
   H+ [extracellular space] + Uracil [extracellular space] → H+ [cytosol] + Uracil [cytosol]
   Genes: JX_bin_29_GM000769
   Rhea 29239, 29240; MetaNetX MNXR105148

46. L-valine transport via ABC system
   ATP [cytosol] + H2O [cytosol] + L-Valine [extracellular space] → ADP [cytosol] + H+ [cytosol] + Phosphate [cytosol] + L-Valine [cytosol]
   Genes: JX_bin_29_GM000939
   Rhea 29803, 29804; MetaNetX MNXR105187

47. Xylotriose ABC transport
   ATP [cytosol] + H2O [cytosol] + Xylotriose [extracellular space] → ADP [cytosol] + H+ [cytosol] + Phosphate [cytosol] + Xylotriose [cytosol]
   MetaNetX MNXR105250

48. Xylobiose ABC transport
   ATP [cytosol] + H2O [cytosol] + Xylobiose [extracellular space] → ADP [cytosol] + H+ [cytosol] + Phosphate [cytosol] + Xylobiose [cytosol]
   MetaNetX MNXR105252

49. Zinc transport via ABC system, EC 3.6.3.5
   ATP [cytosol] + H2O [cytosol] + Zinc [extracellular space] → ADP [cytosol] + H+ [cytosol] + Phosphate [cytosol] + Zinc [cytosol]
   Genes: JX_bin_29_GM000433 or JX_bin_29_GM000434
   Rhea 29795, 29796; MetaNetX MNXR105281

50. Facilitated diffusion
   Folate [extracellular space] → Folate [cytosol]
   Genes: JX_bin_29_GM000943 and JX_bin_29_GM000944 and JX_bin_29_GM000945
   MetaNetX MNXR105408

Boundary reactions, extracellular space, both ways: Coenzyme A; Chloride.